Path2Models BMID000000140779: Brassinosteroid biosynthesis
Organism: Shewanella halifaxensis (strain HAW-EB4)
1 reaction and 1 gene.
The model assigns no subsystems; reactions are grouped by the KEGG pathway of their KEGG reaction, so a group may be only a fragment of its pathway. Arrows are two-way because the pipeline did not curate directions.

- H(+) + NADH(2-) + campest-4-en-3-one <=> campest-4-en-3beta-ol + NAD(+) in the intracellular. 3-beta-hydroxysteroid dehydrogenase (EC 1.1.1.-, 1.1.1.145), encoded by MetaCyc_GH1X_2917_MONOMER.